Tryptophan metabolism in Bifidobacterium angulatum DSM 20098
Subsystem of AGORA 1.03 Bifidobacterium angulatum DSM 20098, a genome-scale metabolic model of Bifidobacterium angulatum DSM 20098. It holds 9 reactions and 7 genes.

1. anthranilate synthase, EC 4.1.3.27
   chorismate + L-glutamine -> anthranilate + L-glutamate(1-) + proton + pyruvate  (cytosol)
   Genes: 518635.5.peg.299 and 518635.5.peg.986

2. anthranilate phosphoribosyltransferase, EC 2.4.2.18
   anthranilate + 5-Phospho-alpha-D-ribose 1-diphosphate -> Diphosphate + N-(5-Phospho-D-ribosyl)anthranilate  (cytosol)
   Genes: 518635.5.peg.767

3. phosphoribosylanthranilate isomerase, EC 5.3.1.24
   N-(5-Phospho-D-ribosyl)anthranilate <-> 1-(2-Carboxyphenylamino)-1-deoxy-D-ribulose 5-phosphate  (cytosol)
   Genes: 518635.5.peg.634

4. indole-3-glycerol-phosphate synthase, EC 4.1.1.48
   1-(2-Carboxyphenylamino)-1-deoxy-D-ribulose 5-phosphate + proton -> C-(3-Indolyl)-glycerol 3-phosphate + carbon dioxide + Water  (cytosol)
   Genes: 518635.5.peg.985

5. tryptophan synthase (indoleglycerol phosphate), EC 4.2.1.20
   C-(3-Indolyl)-glycerol 3-phosphate + L-serine -> Glyceraldehyde 3-phosphate + Water + L-tryptophan  (cytosol)
   Genes: 518635.5.peg.984 and 518635.5.peg.985

6. tryptophan transaminase, EC 2.6.1.27
   2-Oxoglutarate + L-tryptophan <-> L-glutamate(1-) + Indolepyruvate  (cytosol)
   Genes: 518635.7.peg.509

7. tryptophan synthase (indoleglycerol phosphate), EC 4.1.2.8, 4.2.1.20
   C-(3-Indolyl)-glycerol 3-phosphate -> Glyceraldehyde 3-phosphate + Indole  (cytosol)
   Genes: 518635.5.peg.984 and 518635.5.peg.985

8. tryptophan synthase (indole), EC 4.2.1.122, 4.2.1.20
   Indole + L-serine -> Water + L-tryptophan  (cytosol)
   Genes: 518635.5.peg.984 and 518635.5.peg.985

9. anthranilate synthase 2, EC 4.1.3.27
   chorismate + Ammonium -> anthranilate + Water + proton + pyruvate  (cytosol)
   Genes: 518635.5.peg.299 and 518635.5.peg.986